AGORA2 Actinomyces sp ICM47: Methionine and cysteine metabolism
Organism: Actinomyces sp ICM47
18 reactions and 13 genes.

1. Methyltransferase, EC 2.1.1.-
   5 Methyltetrahydropteroyltri L glutamate + S-Adenosyl-L-homocysteine + H+ <=> S-Adenosyl-L-methionine + Tetrahydropteroyltri L glutamate  (cytosol)
   Genes: HMPREF1136_RS07950
   MetaNetX MNXR29256

2. Adenosylhomocysteinase, EC 3.3.1.1
   S-Adenosyl-L-homocysteine + H2O <=> Adenosine + L-homocysteine  (cytosol)
   Genes: HMPREF1136_RS05875
   MetaNetX MNXR578

3. O-Acetyl-L-homoserine acetate-lyase, EC 2.5.1.49
   O-Acetyl-L-homoserine + Reduced thioredoxin + thiosulfate(2-) <=> Acetate + H+ + L-homocysteine + Sulfite + Oxidized thioredoxin  (cytosol)
   Genes: HMPREF1136_RS09550
   MetaNetX MNXR93985

4. cysteine synthase (Thiosulfate), EC 2.5.1.47
   O-Acetyl-L-serine + Reduced thioredoxin + thiosulfate(2-) <=> Acetate + L-cysteine + H+ + Sulfite + Oxidized thioredoxin  (cytosol)
   Genes: HMPREF1136_RS07910
   MetaNetX MNXR82091

5. Cysteine Desulfhydrase, EC 4.4.1.1
   L-cysteine + H2O => Hydrogen sulfide + Ammonium + Pyruvate  (cytosol)
   Genes: HMPREF1136_RS01060
   MetaNetX MNXR82085

6. O-acetylhomoserine (thiol)-lyase, EC 2.5.1.49
   O-Acetyl-L-homoserine + Hydrogen sulfide => Acetate + H+ + L-homocysteine  (cytosol)
   Genes: HMPREF1136_RS09550
   MetaNetX MNXR30666

7. 5 methyltetrahydropteroyltriglutamate homocysteine S methyltransferase, EC 2.1.1.14
   5 Methyltetrahydropteroyltri L glutamate + L-homocysteine => L-methionine + Tetrahydropteroyltri L glutamate  (cytosol)
   Genes: HMPREF1136_RS07950
   MetaNetX MNXR7613

8. Methionine Adenosyltransferase, EC 2.5.1.6
   ATP + H2O + L-methionine => S-Adenosyl-L-methionine + phosphate + Diphosphate  (cytosol)
   Genes: HMPREF1136_RS04665
   Rhea 21083; KEGG R00177; MetaNetX MNXR101407

9. L-methionine-S-oxide reductase, reversible, EC 1.8.4.13, 1.8.4.14
   L-Methionine Sulfoxide + Reduced thioredoxin <=> H2O + L-methionine + Oxidized thioredoxin  (cytosol)
   Genes: HMPREF1136_RS05410
   MetaNetX MNXR83306

10. cysteine synthase, EC 2.5.1.47
   O-Acetyl-L-serine + Hydrogen sulfide => Acetate + L-cysteine + H+  (cytosol)
   Genes: HMPREF1136_RS07910
   MetaNetX MNXR30965

11. O-succinylhomoserine lyase (H2S), irreversible, EC 4.2.99.9
   Hydrogen sulfide + O-Succinyl-L-homoserine => H+ + L-homocysteine + Succinate  (cytosol)
   Genes: HMPREF1136_RS09550
   MetaNetX MNXR32404

12. S-adenosylhomocysteine nucleosidase reversible, EC 3.2.2.9
   S-Adenosyl-L-homocysteine + H2O <=> Adenine + S-Ribosyl-L-homocysteine  (cytosol)
   Genes: HMPREF1136_RS06045 and HMPREF1136_RS06045
   MetaNetX MNXR579

13. S-ribosylhomocysteine cleavage enzyme, EC 4.4.1.21
   S-Ribosyl-L-homocysteine => 4,5-dihydroxy-2,3-pentanedione + L-homocysteine  (cytosol)
   Genes: HMPREF1136_RS01310
   MetaNetX MNXR4623

14. Cystathionine G-Lyase, EC 4.4.1.1
   L-cystathionine + H2O => 2-Oxobutanoate + L-cysteine + Ammonium  (cytosol)
   Genes: HMPREF1136_RS01060
   Rhea 14008; KEGG R01001; MetaNetX MNXR97012

15. cystathionine b-lyase, EC 4.4.1.8
   L-cystathionine + H2O => L-homocysteine + Ammonium + Pyruvate  (cytosol)
   Genes: HMPREF1136_RS00675
   MetaNetX MNXR93712

16. homoserine O-trans-acetylase, EC 2.3.1.31
   Acetyl-CoA + L-homoserine <=> O-Acetyl-L-homoserine + CoA  (cytosol)
   Genes: HMPREF1136_RS09555
   MetaNetX MNXR3046

17. Serine acetyltransferase (EC 2.3.1.30)
   Acetyl-CoA + L-serine => O-Acetyl-L-serine + CoA  (cytosol)
   Genes: HMPREF1136_RS07905
   MetaNetX MNXR4808

18. L-Serine Ammonia-Lyase Ec:4.3.1.17
   L-serine => Ammonium + Pyruvate  (cytosol)
   Genes: HMPREF1136_RS03600 and HMPREF1136_RS03600
   MetaNetX MNXR84190

Genes: HMPREF1136_RS07950, HMPREF1136_RS05875, HMPREF1136_RS06045, HMPREF1136_RS09550, HMPREF1136_RS01060, HMPREF1136_RS07910, HMPREF1136_RS00675, HMPREF1136_RS09555, HMPREF1136_RS04665, HMPREF1136_RS05410, HMPREF1136_RS01310, HMPREF1136_RS07905, HMPREF1136_RS03600